Nicotinate and nicotinamide metabolism in Lactobacillus sp. HMSC061B07
Subsystem of Lactobacillus sp. HMSC061B07 (Tjmoutinho/Lactobacillus), a genome-scale metabolic model of Lactobacillus sp. HMSC061B07. It holds 10 reactions and 9 genes.
The model file names no subsystems; reactions are grouped by the subsystem or pathway that their identifiers have in BiGG, VMH, KEGG or MetaCyc, so a group may be only a fragment of its pathway.

reaction | equation | compartment | EC | gene rule | PMID
N-Ribosylnicotinamide:orthophosphate ribosyltransferase | Phosphate + N-Ribosylnicotinamide ⇌ H+ + Nicotinamide + Ribose 1-phosphate | cytosol | 2.4.2.1 | 1739373_._3_._peg_._1937 | -
Nicotinamide amidohydrolase | H2O + Nicotinamide → NH3 + Niacin | cytosol | 3.5.1.19, 3.5.1.4 | 1739373_._3_._peg_._719 | -
Nicotinate D-ribonucleoside:orthophosphate ribosyltransferase | Phosphate + Nicotinate D-ribonucleoside ⇌ H+ + Niacin + Ribose 1-phosphate | cytosol | 2.4.2.1 | 1739373_._3_._peg_._1937 | -
Nicotinate D-ribonucleotide:diphosphate phosphoribosyltransferase | PPi + Nicotinate ribonucleotide ⇌ PRPP + Niacin | cytosol | 2.4.2.11 | 1739373_._3_._peg_._2491 or 1739373_._3_._peg_._718 | -
Nicotinate-nucleotide:pyrophosphate phosphoribosyltransferase (carboxylating) | H+ + PRPP + Quinolinate → CO2 + PPi + Nicotinate ribonucleotide | cytosol | 2.4.2.19 | 1739373_._3_._peg_._1332 | -
ATP:nicotinamide-nucleotide adenylyltransferase | ATP + Nicotinate ribonucleotide ⇌ PPi + Deamido-NAD | cytosol | 2.7.7.1, 2.7.7.18 | 1739373_._3_._peg_._2753 or 1739373_._3_._peg_._2753 | -
deamido-NAD+:ammonia ligase (AMP-forming) | ATP + NH3 + Deamido-NAD → NAD + PPi + AMP + 2 H+ | cytosol | 6.3.1.5, 6.3.5.1 | 1739373_._3_._peg_._2493 | -
ATP:N-ribosylnicotinamide 5'-phosphotransferase | ATP + N-Ribosylnicotinamide ⇌ ADP + H+ + Nicotinamide ribonucleotide | cytosol | 2.7.1.22 | 1739373_._3_._peg_._3007 | -
ATP:nicotinamide-nucleotide adenylyltransferase | ATP + Nicotinamide ribonucleotide ⇌ NAD + PPi | cytosol | 2.7.7.1, 2.7.7.18 | 1739373_._3_._peg_._2753 | -
ATP:NAD+ 2'-phosphotransferase | ATP + NAD ⇌ NADP + ADP + H+ | cytosol | 2.7.1.23 | 1739373_._3_._peg_._1030 | -

Genes: 1739373_._3_._peg_._1332, 1739373_._3_._peg_._719, 1739373_._3_._peg_._2753, 1739373_._3_._peg_._1937, 1739373_._3_._peg_._2491, 1739373_._3_._peg_._718, 1739373_._3_._peg_._3007, 1739373_._3_._peg_._1030, 1739373_._3_._peg_._2493